A KEGG organism pathway
Organism: Mariprofundus ferrinatatus (Prokaryotes > Bacteria > other Pseudomonadota > Mariprofundus)
The steps and any description are KEGG's general ones. This genome's genes are matched to them by orthology.

Reaction sequence 1
1) Pyruvate => (S)-2-Acetolactate. (S)-2-Acetolactate + CO2 <=> 2 Pyruvate (R00226, EC 2.2.1.6). Catalysed by acetolactate synthase I/II/III large subunit: Ga0123462_2246; acetolactate synthase I/III small subunit: Ga0123462_2245.
2) (S)-2-Acetolactate <=> 3-Hydroxy-3-methyl-2-oxobutanoic acid (R05071, EC 1.1.1.86). Catalysed by ketol-acid reductoisomerase: Ga0123462_1010.
3) 3-Hydroxy-3-methyl-2-oxobutanoic acid => (R)-2,3-Dihydroxy-3-methylbutanoate. (R)-2,3-Dihydroxy-3-methylbutanoate + NADP+ <=> 3-Hydroxy-3-methyl-2-oxobutanoic acid + NADPH + H+ (R04440, EC 1.1.1.86). Catalysed by ketol-acid reductoisomerase: Ga0123462_1010.
* Alternative to steps 2-3: (S)-2-Acetolactate => (R)-2,3-Dihydroxy-3-methylbutanoate. (R)-2,3-Dihydroxy-3-methylbutanoate + NADP+ <=> (S)-2-Acetolactate + NADPH + H+ (R04439, EC 1.1.1.86). Catalysed by ketol-acid reductoisomerase: Ga0123462_1010.
4) (R)-2,3-Dihydroxy-3-methylbutanoate => 3-Methyl-2-oxobutanoic acid. (R)-2,3-Dihydroxy-3-methylbutanoate <=> 3-Methyl-2-oxobutanoic acid + H2O (R04441, EC 4.2.1.9). Catalysed by dihydroxy-acid dehydratase: Ga0123462_1436.
5) 3-Methyl-2-oxobutanoic acid <=> L-Valine. L-Valine + 2-Oxoglutarate <=> 3-Methyl-2-oxobutanoic acid + L-Glutamate (R01214, EC 2.6.1.42). Catalysed by branched-chain amino acid aminotransferase: Ga0123462_1975.
6) New starting compound: 2-Oxobutanoate => (S)-2-Aceto-2-hydroxybutanoate. Pyruvate + 2-Oxobutanoate <=> (S)-2-Aceto-2-hydroxybutanoate + CO2 (R08648, EC 2.2.1.6). Catalysed by acetolactate synthase I/II/III large subunit: Ga0123462_2246; acetolactate synthase I/III small subunit: Ga0123462_2245.
7) (S)-2-Aceto-2-hydroxybutanoate <=> (R)-3-Hydroxy-3-methyl-2-oxopentanoate (R05069, EC 1.1.1.86). Catalysed by ketol-acid reductoisomerase: Ga0123462_1010.
8) (R)-3-Hydroxy-3-methyl-2-oxopentanoate => (R)-2,3-Dihydroxy-3-methylpentanoate. (R)-2,3-Dihydroxy-3-methylpentanoate + NADP+ <=> (R)-3-Hydroxy-3-methyl-2-oxopentanoate + NADPH + H+ (R05068, EC 1.1.1.86). Catalysed by ketol-acid reductoisomerase: Ga0123462_1010.
9) (R)-2,3-Dihydroxy-3-methylpentanoate => (S)-3-Methyl-2-oxopentanoic acid. (R)-2,3-Dihydroxy-3-methylpentanoate <=> (S)-3-Methyl-2-oxopentanoic acid + H2O (R05070, EC 4.2.1.9). Catalysed by dihydroxy-acid dehydratase: Ga0123462_1436.
10) (S)-3-Methyl-2-oxopentanoic acid <=> L-Isoleucine. L-Isoleucine + 2-Oxoglutarate <=> (S)-3-Methyl-2-oxopentanoic acid + L-Glutamate (R02199, EC 2.6.1.42). Catalysed by branched-chain amino acid aminotransferase: Ga0123462_1975.

Reaction sequence 2
1) Oxaloacetate + Acetyl-CoA => Citrate. Citrate + CoA <=> Acetyl-CoA + H2O + Oxaloacetate (R00351, EC 2.3.3.1, 2.3.3.5). Catalysed by citrate synthase: Ga0123462_2255; 2-methylcitrate synthase: Ga0123462_0258.
2) Citrate => Isocitrate. Citrate <=> cis-Aconitate + H2O (R01325, EC 4.2.1.3). Catalysed by aconitate hydratase A / 2-methylisocitrate dehydratase: Ga0123462_0356. Then: Isocitrate <=> cis-Aconitate + H2O (R01900, EC 4.2.1.3). Catalysed by aconitate hydratase A / 2-methylisocitrate dehydratase: Ga0123462_0356. Alternatively: Citrate <=> Isocitrate (R01324, EC 4.2.1.3). Catalysed by aconitate hydratase A / 2-methylisocitrate dehydratase: Ga0123462_0356.
3) Isocitrate => 2-Oxoglutarate. Isocitrate + NADP+ <=> Oxalosuccinate + NADPH + H+ (R01899, EC 1.1.1.42). Catalysed by isocitrate dehydrogenase: Ga0123462_0978, Ga0123462_1158. Then: Oxalosuccinate <=> 2-Oxoglutarate + CO2 (R00268, EC 1.1.1.42). Catalysed by isocitrate dehydrogenase: Ga0123462_0978, Ga0123462_1158. Alternatively: Isocitrate + NADP+ <=> 2-Oxoglutarate + CO2 + NADPH + H+ (R00267, EC 1.1.1.42). Catalysed by isocitrate dehydrogenase: Ga0123462_0978, Ga0123462_1158.

Reaction sequence 3
1) L-Glutamate => N-Acetyl-L-glutamate. Acetyl-CoA + L-Glutamate <=> CoA + N-Acetyl-L-glutamate (R00259, EC 2.3.1.1). Catalysed by amino-acid N-acetyltransferase: Ga0123462_0695; glutamate N-acetyltransferase / amino-acid N-acetyltransferase: Ga0123462_2203.
2) N-Acetyl-L-glutamate => N-Acetyl-L-glutamate 5-phosphate. ATP + N-Acetyl-L-glutamate <=> ADP + N-Acetyl-L-glutamate 5-phosphate (R02649, EC 2.7.2.8). Catalysed by acetylglutamate kinase: Ga0123462_1011.
3) N-Acetyl-L-glutamate 5-phosphate => N-Acetyl-L-glutamate 5-semialdehyde. N-Acetyl-L-glutamate 5-semialdehyde + Orthophosphate + NADP+ <=> N-Acetyl-L-glutamate 5-phosphate + NADPH + H+ (R03443, EC 1.2.1.38). Catalysed by N-acetyl-gamma-glutamyl-phosphate reductase: Ga0123462_0597.
4) N-Acetyl-L-glutamate 5-semialdehyde => N-Acetylornithine. N-Acetylornithine + 2-Oxoglutarate <=> N-Acetyl-L-glutamate 5-semialdehyde + L-Glutamate (R02283, EC 2.6.1.11). Catalysed by acetylornithine/N-succinyldiaminopimelate aminotransferase: Ga0123462_2238.
5) N-Acetylornithine => L-Ornithine. N-Acetylornithine + L-Glutamate <=> L-Ornithine + N-Acetyl-L-glutamate (R02282, EC 2.3.1.35). Catalysed by glutamate N-acetyltransferase / amino-acid N-acetyltransferase: Ga0123462_2203.

Reaction sequence 4
1) 3-Methyl-2-oxobutanoic acid + Acetyl-CoA => alpha-Isopropylmalate. alpha-Isopropylmalate + CoA <=> Acetyl-CoA + 3-Methyl-2-oxobutanoic acid + H2O (R01213, EC 2.3.3.13). Catalysed by 2-isopropylmalate synthase: Ga0123462_0997, Ga0123462_1751.
2) alpha-Isopropylmalate => (2R,3S)-3-Isopropylmalate. alpha-Isopropylmalate <=> 2-Isopropylmaleate + H2O (R03968, EC 4.2.1.33). Catalysed by 3-isopropylmalate/(R)-2-methylmalate dehydratase large subunit: Ga0123462_0263; 3-isopropylmalate/(R)-2-methylmalate dehydratase small subunit: Ga0123462_0264. Then: (2R,3S)-3-Isopropylmalate <=> 2-Isopropylmaleate + H2O (R04001, EC 4.2.1.33). Catalysed by 3-isopropylmalate/(R)-2-methylmalate dehydratase large subunit: Ga0123462_0263; 3-isopropylmalate/(R)-2-methylmalate dehydratase small subunit: Ga0123462_0264.
3) (2R,3S)-3-Isopropylmalate => 4-Methyl-2-oxopentanoate. (2R,3S)-3-Isopropylmalate + NAD+ <=> (2S)-2-Isopropyl-3-oxosuccinate + NADH + H+ (R04426, EC 1.1.1.85). Catalysed by 3-isopropylmalate dehydrogenase: Ga0123462_1310. Then: 4-Methyl-2-oxopentanoate + CO2 <=> (2S)-2-Isopropyl-3-oxosuccinate (R01652). Non-enzymatic.

Reaction sequence 5
1) Pyruvate + Thiamin diphosphate => 2-(alpha-Hydroxyethyl)thiamine diphosphate. Pyruvate + Thiamin diphosphate <=> 2-(alpha-Hydroxyethyl)thiamine diphosphate + CO2 (R00014, EC 1.2.4.1, 2.2.1.6). Catalysed by pyruvate dehydrogenase E1 component subunit alpha: Ga0123462_0183; pyruvate dehydrogenase E1 component subunit beta: Ga0123462_0184; acetolactate synthase I/II/III large subunit: Ga0123462_2246; acetolactate synthase I/III small subunit: Ga0123462_2245.
2) 2-(alpha-Hydroxyethyl)thiamine diphosphate + Enzyme N6-(lipoyl)lysine <=> [Dihydrolipoyllysine-residue acetyltransferase] S-acetyldihydrolipoyllysine + Thiamin diphosphate (R03270, EC 1.2.4.1). Catalysed by pyruvate dehydrogenase E1 component subunit alpha: Ga0123462_0183; pyruvate dehydrogenase E1 component subunit beta: Ga0123462_0184.
3) [Dihydrolipoyllysine-residue acetyltransferase] S-acetyldihydrolipoyllysine => Acetyl-CoA + Enzyme N6-(dihydrolipoyl)lysine. Acetyl-CoA + Enzyme N6-(dihydrolipoyl)lysine <=> CoA + [Dihydrolipoyllysine-residue acetyltransferase] S-acetyldihydrolipoyllysine (R02569, EC 2.3.1.12). Catalysed by pyruvate dehydrogenase E2 component (dihydrolipoyllysine-residue acetyltransferase): Ga0123462_0185.
* Alternative to steps 1-3: Pyruvate => Acetyl-CoA. Pyruvate + CoA + NAD+ <=> Acetyl-CoA + CO2 + NADH + H+ (R00209, EC 1.2.1.104). Catalysed by pyruvate dehydrogenase E1 component subunit alpha: Ga0123462_0183; pyruvate dehydrogenase E1 component subunit beta: Ga0123462_0184; dihydrolipoyl dehydrogenase: Ga0123462_0186; pyruvate dehydrogenase E2 component (dihydrolipoyllysine-residue acetyltransferase): Ga0123462_0185. Alternatively: 2 Reduced ferredoxin + Acetyl-CoA + CO2 + 2 H+ <=> 2 Oxidized ferredoxin + Pyruvate + CoA (R01196, EC 1.2.7.1). Catalysed by pyruvate ferredoxin oxidoreductase alpha subunit: Ga0123462_1594; pyruvate ferredoxin oxidoreductase beta subunit: Ga0123462_1595; pyruvate ferredoxin oxidoreductase gamma subunit: Ga0123462_1593; pyruvate-ferredoxin/flavodoxin oxidoreductase: Ga0123462_0190, Ga0123462_0817. Alternatively: Pyruvate + CoA + Oxidized flavodoxin <=> Acetyl-CoA + CO2 + Reduced flavodoxin (R10866, EC 1.2.8.1). Catalysed by pyruvate-ferredoxin/flavodoxin oxidoreductase: Ga0123462_0190, Ga0123462_0817.
4) Enzyme N6-(dihydrolipoyl)lysine => Enzyme N6-(lipoyl)lysine. Enzyme N6-(dihydrolipoyl)lysine + NAD+ <=> Enzyme N6-(lipoyl)lysine + NADH + H+ (R07618, EC 1.8.1.4). Catalysed by dihydrolipoyl dehydrogenase: Ga0123462_0186.

Reaction sequence 6 (genes listed for only part of it)
1) Pyruvate => (R)-2-Methylmalate. Reaction R07399. No gene is listed for this step.
2) (R)-2-Methylmalate => 2-Methylmaleate. (R)-2-Methylmalate <=> 2-Methylmaleate + H2O (R03896, EC 4.2.1.35). Catalysed by 3-isopropylmalate/(R)-2-methylmalate dehydratase large subunit: Ga0123462_0263; 3-isopropylmalate/(R)-2-methylmalate dehydratase small subunit: Ga0123462_0264.
3) 2-Methylmaleate => D-erythro-3-Methylmalate. 2-Methylmaleate + H2O <=> D-erythro-3-Methylmalate (R03898, EC 4.2.1.35). Catalysed by 3-isopropylmalate/(R)-2-methylmalate dehydratase large subunit: Ga0123462_0263; 3-isopropylmalate/(R)-2-methylmalate dehydratase small subunit: Ga0123462_0264.
4) D-erythro-3-Methylmalate => 2-Oxobutanoate. 2-Oxobutanoate + CO2 + NADH + H+ <=> D-erythro-3-Methylmalate + NAD+ (R00994, EC 1.1.1.85). Catalysed by 3-isopropylmalate dehydrogenase: Ga0123462_1310.

Further reactions
* L-Aspartate => 4-Phospho-L-aspartate. ATP + L-Aspartate <=> ADP + 4-Phospho-L-aspartate (R00480, EC 2.7.2.4). Catalysed by aspartate kinase: Ga0123462_0342.
* 4-Phospho-L-aspartate => L-Aspartate 4-semialdehyde. L-Aspartate 4-semialdehyde + Orthophosphate + NADP+ <=> 4-Phospho-L-aspartate + NADPH + H+ (R02291, EC 1.2.1.11). Catalysed by aspartate-semialdehyde dehydrogenase: Ga0123462_1309.
* Links 2-Oxoglutarate + L-Phenylalanine and L-Glutamate + Phenylpyruvate. L-Phenylalanine + 2-Oxoglutarate <=> Phenylpyruvate + L-Glutamate (R00694, EC 2.6.1.1). Catalysed by aspartate aminotransferase: Ga0123462_1580.
* Links 2-Oxoglutarate + L-Tyrosine and L-Glutamate + 3-(4-Hydroxyphenyl)pyruvate. L-Tyrosine + 2-Oxoglutarate <=> 3-(4-Hydroxyphenyl)pyruvate + L-Glutamate (R00734, EC 2.6.1.1). Catalysed by aspartate aminotransferase: Ga0123462_1580.
* 2-Oxoglutarate => Succinyl-CoA. 2-Oxoglutarate + CoA + NAD+ <=> Succinyl-CoA + CO2 + NADH + H+ (R08549, EC 1.2.1.105). Catalysed by 2-oxoglutarate dehydrogenase E1 component: Ga0123462_0603; dihydrolipoyl dehydrogenase: Ga0123462_0186; 2-oxoglutarate dehydrogenase E2 component (dihydrolipoamide succinyltransferase): Ga0123462_0604.
* 2-Oxoadipate => Glutaryl-CoA. 2-Oxoadipate + CoA + NAD+ <=> Glutaryl-CoA + CO2 + NADH + H+ (R01933, EC 1.2.1.-). Catalysed by dihydrolipoyl dehydrogenase: Ga0123462_0186; 2-oxoglutarate dehydrogenase E2 component (dihydrolipoamide succinyltransferase): Ga0123462_0604.
* 3-Methyl-2-oxobutanoic acid => 2-Methylpropanoyl-CoA. 3-Methyl-2-oxobutanoic acid + CoA + NAD+ <=> 2-Methylpropanoyl-CoA + CO2 + NADH + H+ (R01210, EC 1.2.1.25). Catalysed by dihydrolipoyl dehydrogenase: Ga0123462_0186.
* 2-Oxobutanoate => Propanoyl-CoA. 2 Oxidized ferredoxin + 2-Oxobutanoate + CoA <=> 2 Reduced ferredoxin + Propanoyl-CoA + CO2 + 2 H+ (R01199, EC 1.2.7.1). Catalysed by pyruvate ferredoxin oxidoreductase alpha subunit: Ga0123462_1594; pyruvate ferredoxin oxidoreductase beta subunit: Ga0123462_1595; pyruvate ferredoxin oxidoreductase gamma subunit: Ga0123462_1593.
* 2-Oxobutanoate <=> (S)-2-Aminobutanoate. (S)-2-Aminobutanoate + 2-Oxoglutarate <=> 2-Oxobutanoate + L-Glutamate (R10991, EC 2.6.1.42). Catalysed by branched-chain amino acid aminotransferase: Ga0123462_1975.
* (S)-3-Methyl-2-oxopentanoic acid => (S)-2-Methylbutanoyl-CoA. (S)-3-Methyl-2-oxopentanoic acid + CoA + NAD+ <=> (S)-2-Methylbutanoyl-CoA + CO2 + NADH + H+ (R03171, EC 1.2.1.25). Catalysed by dihydrolipoyl dehydrogenase: Ga0123462_0186.
* Oxaloacetate <=> L-Aspartate. L-Aspartate + 2-Oxoglutarate <=> Oxaloacetate + L-Glutamate (R00355, EC 2.6.1.1). Catalysed by aspartate aminotransferase: Ga0123462_1580.
* alpha-Isopropylmalate => (2R,3S)-3-Isopropylmalate. (2R,3S)-3-Isopropylmalate <=> alpha-Isopropylmalate (R10170, EC 4.2.1.33). Catalysed by 3-isopropylmalate/(R)-2-methylmalate dehydratase large subunit: Ga0123462_0263; 3-isopropylmalate/(R)-2-methylmalate dehydratase small subunit: Ga0123462_0264.
* (2R,3S)-3-Isopropylmalate => 4-Methyl-2-oxopentanoate. (2R,3S)-3-Isopropylmalate + NAD+ <=> 4-Methyl-2-oxopentanoate + CO2 + NADH + H+ (R10052, EC 1.1.1.85). Catalysed by 3-isopropylmalate dehydrogenase: Ga0123462_1310.
* 4-Methyl-2-oxopentanoate <=> L-Leucine. L-Leucine + 2-Oxoglutarate <=> 4-Methyl-2-oxopentanoate + L-Glutamate (R01090, EC 2.6.1.42). Catalysed by branched-chain amino acid aminotransferase: Ga0123462_1975.
* 4-Methyl-2-oxopentanoate => 3-Methylbutanoyl-CoA. 4-Methyl-2-oxopentanoate + CoA + NAD+ <=> 3-Methylbutanoyl-CoA + CO2 + NADH + H+ (R01651, EC 1.2.1.25). Catalysed by dihydrolipoyl dehydrogenase: Ga0123462_0186.
* L-Alanine <=> Pyruvate. L-Alanine + Glyoxylate <=> Pyruvate + Glycine (R00369, EC 2.6.1.44). Catalysed by alanine-glyoxylate transaminase / serine-glyoxylate transaminase / serine-pyruvate transaminase: Ga0123462_1326.
* 2-(2'-Methylthio)ethylmalic acid <=> 3-(2'-Methylthio)ethylmalic acid (R08620, EC 4.2.1.170). Catalysed by 3-isopropylmalate/(R)-2-methylmalate dehydratase large subunit: Ga0123462_0263.
* Links 2-Oxo-5-methylthiopentanoic acid and Homomethionine. 2-Oxo-5-methylthiopentanoic acid + L-Amino acid <=> Homomethionine + 2-Oxo acid (R08622, EC 2.6.1.-). Catalysed by branched-chain amino acid aminotransferase: Ga0123462_1975.
* 2-(3'-Methylthio)propylmalic acid <=> 3-(3'-Methylthio)propylmalic acid (R08624, EC 4.2.1.170). Catalysed by 3-isopropylmalate/(R)-2-methylmalate dehydratase large subunit: Ga0123462_0263.
* Links 2-Oxo-6-methylthiohexanoic acid and Dihomomethionine. 2-Oxo-6-methylthiohexanoic acid + L-Amino acid <=> Dihomomethionine + 2-Oxo acid (R08626, EC 2.6.1.-). Catalysed by branched-chain amino acid aminotransferase: Ga0123462_1975.
* 2-(4'-Methylthio)butylmalic acid <=> 3-(4'-Methylthio)butylmalic acid (R08628, EC 4.2.1.170). Catalysed by 3-isopropylmalate/(R)-2-methylmalate dehydratase large subunit: Ga0123462_0263.
* 2-(5'-Methylthio)pentylmalic acid <=> 3-(5'-Methylthio)pentylmalic acid (R08634, EC 4.2.1.170). Catalysed by 3-isopropylmalate/(R)-2-methylmalate dehydratase large subunit: Ga0123462_0263.
* 2-(6'-Methylthio)hexylmalic acid <=> 3-(6'-Methylthio)hexylmalic acid (R08641, EC 4.2.1.170). Catalysed by 3-isopropylmalate/(R)-2-methylmalate dehydratase large subunit: Ga0123462_0263.
* 2-(7'-Methylthio)heptylmalic acid <=> 3-(7'-Methylthio)heptylmalic acid (R08645, EC 4.2.1.170). Catalysed by 3-isopropylmalate/(R)-2-methylmalate dehydratase large subunit: Ga0123462_0263.

Name of this pathway: 2-Oxocarboxylic acid metabolism - Mariprofundus ferrinatatus
KEGG pathway mfn01210
Class: Pathway map

2-Oxocarboxylic acids, also called 2-oxo acids and alpha-keto acids, are the most elementary set of metabolites that includes pyruvate (2-oxopropanoate), 2-oxobutanoate, oxaloacetate (2-oxosuccinate) and 2-oxoglutarate. This diagram illustrates the architecture of chain extension and modification reaction modules for 2-oxocarboxylic acids. The chain extension module RM001 is a tricarboxylic pathway where acetyl-CoA derived carbon is used to extend the chain length by one. The chain modification modules RM002 (including RM032) and RM033, together with a reductive amination step (RC00006 or RC00036), generate basic and branched-chain amino acids, respectively. The modification module RM030 is used in the biosynthesis of glucosinolates, a class of plant secondary metabolites, for conversion to oxime followed by addition of thio-glucose moiety. Furthermore, the chain extension from 2-oxoadipate to 2-oxosuberate is followed by coenzyme B biosynthesis in methonogenic archaea.

Modules complete in this genome
* Valine/isoleucine biosynthesis, pyruvate => valine / 2-oxobutanoate => isoleucine (M00019)
* Ornithine biosynthesis, glutamate => ornithine (M00028)
* Citrate cycle, first carbon oxidation, oxaloacetate => 2-oxoglutarate (M00010)
* Citrate cycle, second carbon oxidation, 2-oxoglutarate => oxaloacetate (M00011)
* Leucine biosynthesis, 2-oxoisovalerate => 2-oxoisocaproate (M00432)
* Pyruvate oxidation, pyruvate => acetyl-CoA (M00307)

Related pathways
* Citrate cycle (TCA cycle); Arginine biosynthesis; Alanine, aspartate and glutamate metabolism; Glycine, serine and threonine metabolism; Cysteine and methionine metabolism; Valine, leucine and isoleucine biosynthesis; Lysine biosynthesis; Lysine degradation; Pyruvate metabolism; Propanoate metabolism; Methane metabolism
